46506.2062 (emmamglass/PATHGENN): Cysteine and methionine metabolism
Organism: Bacteroides stercoris
23 reactions and 36 genes.
The model file names no subsystems; reactions are grouped by the subsystem or pathway that their identifiers have in BiGG, VMH, KEGG or MetaCyc, so a group may be only a fragment of its pathway.
Identifiers like bcel:BcellWH2_04702 are KEGG genes, often of other species, which seem to stand in for this genome's matching genes.

reaction | equation | compartment | EC | gene rule | PMID
rxn00426_c: L-Serine hydro-lyase (deaminating) | L-Serine ⇌ Dehydroalanine + H2O | cytosol | 4.3.1.17 | bcel:BcellWH2_04702 | -
rxn27109_c: Serine Acetyltransferase | Acetyl-CoA + L-Serine ⇌ CoA + O-Acetyl-L-serine | cytosol | 2.3.1.30 | bun:Bun01g_06600 or tkr:C7K43_06765 or ajo:RZ95_16635 or mpl:Mpal_1220 or buy:D8S85_03815 | -
rxn32343_c: Cysteine Synthase | H2S + O-Acetyl-L-serine → Acetate + L-Cysteine | cytosol | 2.5.1.47, 2.5.1.65 | bun:Bun01g_17830 or pfla:Pflav_073950 or bun:Bun01g_06590 | -
rxn34671_c: CGT | Mercaptopyruvate + L-Glutamate ⇌ L-Cysteine + 2-Oxoglutarate | cytosol | 2.6.1.1, 2.6.1.3 | bhl:Bache_2087 or bfr:BF0595 or tta:Theth_1270 | -
rxn33740_c: L-Cysteate:2-oxoglutarate aminotransferase | L-Cysteate + 2-Oxoglutarate ⇌ 3-Sulfopyruvate + L-Glutamate | cytosol | 2.6.1.1 | bhl:Bache_2087 or bfr:BF0595 or tta:Theth_1270 | -
rxn33295_c: 3-Sulfino-L-Alanine:2-Oxoglutarate Aminotransferase | 3-Sulfinoalanine + 2-Oxoglutarate ⇌ 3-Sulfinopyruvate + L-Glutamate | cytosol | 2.6.1.1 | bhl:Bache_2087 or bfr:BF0595 or tta:Theth_1270 | -
rxn04934_c: (R)-2-hydroxyacid:NAD+ oxidoreductase | (2R)-3-Sulfolactate + NAD ⇌ NADH + H+ + 3-Sulfopyruvate | cytosol | 1.1.1.272, 1.1.1.337 | bun:Bun01g_01180 or bun:Bun01g_02910 | -
rxn33352_c: L-Cysteine Hydrogen-Sulfide-Lyase (Deaminating; Pyruvate-Forming) | H2O + L-Cysteine → NH3 + Pyruvate + H+ + H2S | cytosol | 4.1.99.1, 4.4.1.1, 4.4.1.28 | mfe:Mefer_1194 or bun:Bun01g_16370 | -
rxn01735_c: L-Cystine L-Cysteine-Lyase (Deaminating) | L-Cystine + H2O ⇌ Thiocysteine + NH3 + Pyruvate | cytosol | 4.4.1.1, 4.4.1.8 | bun:Bun01g_16370 | -
rxn35281_c: O-Acetyl-L-Homoserine:Hydrogen Sulfide S-(3-Amino-3-Carboxypropyl)Transferase | O-Acetyl-L-homoserine + H2S → Acetate + Homocysteine | cytosol | 2.5.1.49, 4.2.99.10 | bhf:C3V43_04760 or bcac:CGC64_17670 | -
rxn35345_c: 5-Methyltetrahydrofolate:L-homocysteine S-methyltransferase | Homocysteine + 5-Methyltetrahydrofolate ⇌ L-Methionine + Tetrahydrofolate | cytosol | 2.1.1.13 | daa:AKL17_2636 or parc:CI960_12965 or bun:Bun01g_35560 | -
rxn06077_c: L-methionine:oxidized-thioredoxin S-oxidoreductase | H2O + L-Methionine + trdox ⇌ L-Methionine S-oxide + trdrd | cytosol | 1.8.4.13, 1.8.4.14 | bcel:BcellWH2_04164 | -
rxn28979_c: Methionine Adenosyltransferase | H2O + ATP + L-Methionine → Phosphate + PPi + S-Adenosyl-L-methionine + H+ | cytosol | 2.5.1.6 | bcel:BcellWH2_02892 | -
rxn35283_c: DNA (cytosine-5-)-methyltransferase | DNA cytosine + S-Adenosyl-L-methionine ⇌ DNA 5-methylcytosine + S-Adenosyl-homocysteine + H+ | cytosol | 2.1.1.37 | esu:EUS_06770 or gle:CJD39_08640 or ank:AnaeK_3948 or mani:DP067_03585 or echg:FY206_05140 or ebh:BSEPE_1405 | -
rxn00143_c: S-Adenosyl-L-homocysteine homocysteinylribohydrolase | H2O + S-Adenosyl-homocysteine ⇌ S-Ribosylhomocysteine + Adenine | cytosol | 3.2.2.9 | bun:Bun01g_19700 or bhl:Bache_0901 | -
rxn30734_c: 5'-methylthioadenosine nucleosidase | 5-Methylthioadenosine + H2O ⇌ 5-Methylthio-D-ribose + Adenine | cytosol | 3.2.2.16, 3.2.2.9 | bun:Bun01g_19700 or bhl:Bache_0901 | -
rxn01022_c: S-Methyl-5'-Thioadenosine:Phosphate S-Methyl-5-Thio-Alpha-D-Ribosyl-Transferase | methylthioribose-1-phosphate + Adenine → Phosphate + 5-Methylthioadenosine | cytosol | 2.4.2.28 | thef:E1B22_09150 | -
rxn14169_c: S-(5-deoxy-D-ribos-5-yl)-L-homocysteine homocysteine-lyase[(4S)-4,5-dihydroxypentan-2,3-dione-forming] | S-Ribosylhomocysteine → N-(3-Oxododecanoyl)homoserine lactone + Homocysteine | cytosol | 4.4.1.21 | bhl:Bache_0902 | -
rxn35284_c: 5-Methyltetrahydropteroyltriglutamate---Homocysteine S-Methyltransferase | Homocysteine + 5-Methyltetrahydropteroyltri-L-glutamate → L-Methionine + Tetrahydropteroyltri-L-glutamate | cytosol | 2.1.1.14 | bun:Bun01g_29750 | -
rxn00624_c: 3-Sulfino-L-alanine 4-carboxy-lyase | 3-Sulfinoalanine + H+ ⇌ Sulfur dioxide + L-Alanine | cytosol | 4.1.1.12 | bun:Bun01g_20960 | -
rxn33981_c: Homoserine O-Succinyltransferase | Succinyl-CoA + L-Homoserine → O-Succinyl-L-homoserine + CoA | cytosol | 2.3.1.46 | bun:Bun01g_13510 | -
rxn01303_c: Acetyl-CoA:L-homoserine O-acetyltransferase | Acetyl-CoA + L-Homoserine → CoA + O-Acetyl-L-homoserine | cytosol | 2.3.1.31 | bun:Bun01g_13510 | -
rxn30634_c: Beta-cystathionase | (2R)-2-azaniumyl-4-{[(2R)-2-azaniumyl-2-carboxylatoethyl]sulfanyl}butanoate + H2O → NH3 + Pyruvate + Homocysteine | cytosol | 4.4.1.8 | bun:Bun01g_16370 | -